# Microbial metabolism in diverse environments - Pseudomonas cremoricolorata (part 2 of 2)
KEGG pathway psw01120
Organism: Pseudomonas cremoricolorata (Prokaryotes > Bacteria > other Gammaproteobacteria > Pseudomonas)
Derived from the reference map by orthology, which does not show that the pathway is active here.
Only part of this genome's gene assignments is listed here.

## Further reactions
- 2-Oxoglutarate <=> Succinyl-CoA. 2-Oxoglutarate + CoA + NAD+ <=> Succinyl-CoA + CO2 + NADH + H+ (R08549, EC 1.2.1.105). Catalysed by 2-oxoglutarate dehydrogenase E1 component: LK03_14070; dihydrolipoyl dehydrogenase: LK03_12385, LK03_14080; 2-oxoglutarate dehydrogenase E2 component (dihydrolipoamide succinyltransferase): LK03_14075.
- 4-Aminobutanoate <=> Succinate semialdehyde. 4-Aminobutanoate + 2-Oxoglutarate <=> Succinate semialdehyde + L-Glutamate (R01648, EC 2.6.1.19). Catalysed by 4-aminobutyrate aminotransferase: LK03_20400; 5-aminovalerate/4-aminobutyrate aminotransferase: LK03_05160.
- L-Glutamate <=> L-Glutamyl-tRNA(Glu). tRNA(Glu) + L-Glutamate + ATP <=> L-Glutamyl-tRNA(Glu) + Diphosphate + AMP (R05578, EC 6.1.1.17). Catalysed by glutamyl-tRNA synthetase: LK03_20845.
- L-Glutamyl-tRNA(Glu) <=> (S)-4-Amino-5-oxopentanoate. L-Glutamyl-tRNA(Glu) + NADPH + H+ <=> (S)-4-Amino-5-oxopentanoate + tRNA(Glu) + NADP+ (R04109, EC 1.2.1.70). Catalysed by glutamyl-tRNA reductase: LK03_09315.
- (S)-4-Amino-5-oxopentanoate <=> 5-Aminolevulinate. 5-Aminolevulinate <=> (S)-4-Amino-5-oxopentanoate (R02272, EC 5.4.3.8). Catalysed by glutamate-1-semialdehyde 2,1-aminomutase: LK03_08350.
- 5-Aminolevulinate <=> Porphobilinogen. 2 5-Aminolevulinate <=> Porphobilinogen + 2 H2O (R00036, EC 4.2.1.24). Catalysed by porphobilinogen synthase: LK03_05295.
- Porphobilinogen <=> Hydroxymethylbilane. 4 Porphobilinogen + H2O <=> Hydroxymethylbilane + 4 Ammonia (R00084, EC 2.5.1.61). Catalysed by hydroxymethylbilane synthase: LK03_06885.
- Hydroxymethylbilane <=> Uroporphyrinogen III. Hydroxymethylbilane <=> Uroporphyrinogen III + H2O (R03165, EC 4.2.1.75). Catalysed by uroporphyrinogen-III synthase: LK03_06890.
- Uroporphyrinogen III <=> Precorrin 2. 2 S-Adenosyl-L-methionine + Uroporphyrinogen III <=> 2 S-Adenosyl-L-homocysteine + Precorrin 2 (R03194, EC 2.1.1.107). Catalysed by uroporphyrin-III C-methyltransferase / precorrin-2 dehydrogenase / sirohydrochlorin ferrochelatase: LK03_19570; uroporphyrin-III C-methyltransferase: LK03_06895.
- Precorrin 2 <=> Sirohydrochlorin. Precorrin 2 + NAD+ <=> Sirohydrochlorin + NADH + H+ (R03947, EC 1.3.1.76). Catalysed by uroporphyrin-III C-methyltransferase / precorrin-2 dehydrogenase / sirohydrochlorin ferrochelatase: LK03_19570.
- Isocitrate <=> Glyoxylate. Isocitrate <=> Succinate + Glyoxylate (R00479, EC 4.1.3.1). Catalysed by isocitrate/methylisocitrate lyase: LK03_19710.
- 3-Phospho-D-glycerate <=> 3-Phosphonooxypyruvate. 3-Phospho-D-glycerate + NAD+ <=> 3-Phosphonooxypyruvate + NADH + H+ (R01513, EC 1.1.1.95). Catalysed by D-3-phosphoglycerate dehydrogenase / 2-oxoglutarate reductase: LK03_04920, LK03_17550.
- D-Glyceraldehyde 3-phosphate <=> 3-Phospho-D-glycerate. D-Glyceraldehyde 3-phosphate + NADP+ + H2O <=> 3-Phospho-D-glycerate + NADPH + H+ (R01058, EC 1.2.1.9). Catalysed by glyceraldehyde-3-phosphate dehydrogenase (NADP+): LK03_18350.
- D-Ribose 5-phosphate <=> 5-Phospho-alpha-D-ribose 1-diphosphate. ATP + D-Ribose 5-phosphate <=> AMP + 5-Phospho-alpha-D-ribose 1-diphosphate (R01049, EC 2.7.6.1). Catalysed by ribose-phosphate pyrophosphokinase: LK03_09280.
- N6-Hydroxy-L-lysine <=> N6-Acetyl-N6-hydroxy-L-lysine. Acetyl-CoA + N6-Hydroxy-L-lysine <=> CoA + N6-Acetyl-N6-hydroxy-L-lysine (R03168, EC 2.3.1.102). Catalysed by acetyl CoA:N6-hydroxylysine acetyl transferase: LK03_20045.
- L-Serine <=> O-Acetyl-L-serine. L-Serine + Acetyl-CoA <=> O-Acetyl-L-serine + CoA (R00586, EC 2.3.1.30). Catalysed by serine O-acetyltransferase: LK03_01950, LK03_05130, LK03_14615.
- Hydrogen sulfide + O-Acetyl-L-serine <=> Acetate + L-Cysteine. O-Acetyl-L-serine + Hydrogen sulfide <=> L-Cysteine + Acetate (R00897, EC 2.5.1.47). Catalysed by cysteine synthase: LK03_11835.
- L-Serine <=> 5,10-Methylenetetrahydromethanopterin. L-Serine + 5,6,7,8-Tetrahydromethanopterin <=> 5,10-Methylenetetrahydromethanopterin + Glycine + H2O (R09099, EC 2.1.2.1). Catalysed by glycine hydroxymethyltransferase: glyA.
- 2-Phospho-D-glycerate <=> 3-Phospho-D-glycerate (R01518, EC 5.4.2.12). Catalysed by 2,3-bisphosphoglycerate-independent phosphoglycerate mutase: LK03_07300.
- alpha-D-Glucose 6-phosphate <=> beta-D-Fructose 6-phosphate (R02740, EC 5.3.1.9). Catalysed by glucose-6-phosphate isomerase: LK03_02540.
- Homogentisate <=> 4-Maleylacetoacetate. Homogentisate + Oxygen <=> 4-Maleylacetoacetate (R02519, EC 1.13.11.5). Catalysed by homogentisate 1,2-dioxygenase: LK03_09740.
- 4-Maleylacetoacetate <=> 4-Fumarylacetoacetate (R03181, EC 5.2.1.2). Catalysed by maleylacetoacetate isomerase: LK03_09750.
- 4-Hydroxybenzoate <=> Phenol. 4-Hydroxybenzoate <=> Phenol + CO2 (R01238, EC 4.1.1.61). Catalysed by flavin prenyltransferase: LK03_08175.
- 3,4-Dihydroxybenzoate <=> 3-Carboxy-cis,cis-muconate. 3,4-Dihydroxybenzoate + Oxygen <=> 3-Carboxy-cis,cis-muconate (R01631, EC 1.13.11.3). Catalysed by protocatechuate 3,4-dioxygenase, alpha subunit: LK03_17985; protocatechuate 3,4-dioxygenase, beta subunit: LK03_17990.
- Formate <=> CO2. Formate + NAD+ <=> H+ + CO2 + NADH (R00519, EC 1.17.1.9). Catalysed by formate dehydrogenase major subunit: LK03_14000; formate dehydrogenase iron-sulfur subunit: LK03_13995, LK03_16510; formate dehydrogenase subunit delta: LK03_14005; formate dehydrogenase subunit gamma: LK03_16515.
- 4-Hydroxybenzoate <=> 3,4-Dihydroxybenzoate. 4-Hydroxybenzoate + Oxygen + NADPH + H+ <=> 3,4-Dihydroxybenzoate + NADP+ + H2O (R01298, EC 1.14.13.2). Catalysed by p-hydroxybenzoate 3-monooxygenase: LK03_06005.
- 4-Hydroxybenzoate <=> 4-Hydroxybenzoyl-CoA. 4-Hydroxybenzoyl-CoA + H2O <=> 4-Hydroxybenzoate + CoA (R01301, EC 3.1.2.23). Catalysed by 4-hydroxybenzoyl-CoA thioesterase: LK03_11285.
- Formaldehyde <=> Formate. Formaldehyde + NAD+ + H2O <=> Formate + NADH + H+ (R00604, EC 1.2.1.46). Catalysed by glutathione-independent formaldehyde dehydrogenase: LK03_04070.
- S-(Hydroxymethyl)glutathione <=> S-Formylglutathione. S-(Hydroxymethyl)glutathione + NAD+ <=> S-Formylglutathione + NADH + H+ (R06983, EC 1.1.1.284). Catalysed by S-(hydroxymethyl)glutathione dehydrogenase / alcohol dehydrogenase: LK03_11045, LK03_18190.
- S-Formylglutathione <=> Formate. S-Formylglutathione + H2O <=> Formate + Glutathione (R00527, EC 3.1.2.12). Catalysed by S-formylglutathione hydrolase: LK03_11050.
- D-Gluconic acid <=> 6-Phospho-D-gluconate. ATP + D-Gluconic acid <=> ADP + 6-Phospho-D-gluconate (R01737, EC 2.7.1.12). Catalysed by gluconokinase: LK03_18485.
- D-Gluconic acid <=> 2-Keto-D-gluconic acid. D-Gluconic acid + NADP+ <=> 2-Keto-D-gluconic acid + NADPH + H+ (R01739, EC 1.1.1.215). Catalysed by glyoxylate/hydroxypyruvate/2-ketogluconate reductase: LK03_09810.
- D-Gluconic acid <=> 2-Keto-D-gluconic acid. D-Gluconic acid + FAD <=> 2-Keto-D-gluconic acid + FADH2 (R01741, EC 1.1.99.3). Catalysed by gluconate 2-dehydrogenase alpha chain: LK03_19020; gluconate 2-dehydrogenase gamma chain: LK03_19015.
- L-Aspartate 4-semialdehyde <=> (2S,4S)-4-Hydroxy-2,3,4,5-tetrahydrodipicolinate. L-Aspartate 4-semialdehyde + Pyruvate <=> (2S,4S)-4-Hydroxy-2,3,4,5-tetrahydrodipicolinate + H2O (R10147, EC 4.3.3.7). Catalysed by 4-hydroxy-tetrahydrodipicolinate synthase: LK03_11605, LK03_15845, LK03_16995, LK03_17950.
- 3-Hydroxypimeloyl-CoA <=> 3-Oxopimeloyl-CoA. 3-Hydroxypimeloyl-CoA + NAD+ <=> 3-Oxopimeloyl-CoA + NADH + H+ (R05305, EC 1.1.1.35). Catalysed by 3-hydroxyacyl-CoA dehydrogenase / enoyl-CoA hydratase / 3-hydroxybutyryl-CoA epimerase / enoyl-CoA isomerase: fadB.
- 3-Oxopimeloyl-CoA <=> Glutaryl-CoA. 3-Oxopimeloyl-CoA + CoA <=> Glutaryl-CoA + Acetyl-CoA (R05586, EC 2.3.1.16). Catalysed by acetyl-CoA acyltransferase: fadA.
- Xanthine <=> Urate. Xanthine + NAD+ + H2O <=> Urate + NADH + H+ (R02103, EC 1.17.1.4). Catalysed by xanthine dehydrogenase YagR molybdenum-binding subunit: LK03_16625; xanthine dehydrogenase YagS FAD-binding subunit: LK03_16620; xanthine dehydrogenase small subunit: LK03_20220; xanthine dehydrogenase YagT iron-sulfur-binding subunit: LK03_16615.
- 5-Hydroxyisourate <=> 5-Hydroxy-2-oxo-4-ureido-2,5-dihydro-1H-imidazole-5-carboxylate. 5-Hydroxyisourate + H2O <=> 5-Hydroxy-2-oxo-4-ureido-2,5-dihydro-1H-imidazole-5-carboxylate (R06601, EC 3.5.2.17). Catalysed by 5-hydroxyisourate hydrolase: LK03_13030.
- (S)-Allantoin <=> Allantoate. (S)-Allantoin + H2O <=> Allantoate (R02425, EC 3.5.2.5). Catalysed by allantoinase: LK03_13025.
- Ammonia <=> L-Glutamine. ATP + L-Glutamate + Ammonia <=> ADP + Orthophosphate + L-Glutamine (R00253, EC 6.3.1.2). Catalysed by glutamine synthetase: glnA (LK03_03845), LK03_07005, LK03_07010.
- (S)-Ureidoglycine <=> (S)-Ureidoglycolate. (S)-Ureidoglycine + H2O <=> (S)-Ureidoglycolate + Ammonia (R05554, EC 3.5.3.26). Catalysed by (S)-ureidoglycine aminohydrolase: LK03_17650.
- (S)-Allantoin <=> (R)(-)-Allantoin (R03925, EC 5.1.99.3). Catalysed by allantoin racemase: LK03_12915.
- Acrylic acid <=> Propenoyl-CoA. Acetyl-CoA + Acrylic acid <=> Acetate + Propenoyl-CoA (R05509, EC 2.8.3.12). Catalysed by glutaconate CoA-transferase, subunit A: LK03_01295; glutaconate CoA-transferase, subunit B: LK03_01290.
- Acrylic acid <=> Acrylamide. Acrylic acid + Ammonia <=> Acrylamide + H2O (R05551, EC 3.5.1.4). Catalysed by amidase: LK03_13755, LK03_16060, LK03_17365.
- Acrylamide <=> Acrylonitrile. Acrylamide <=> Acrylonitrile + H2O (R05379, EC 4.2.1.84). Catalysed by nitrile hydratase subunit alpha: LK03_13760; nitrile hydratase subunit beta: LK03_13765.
- 3'-Phosphoadenylyl sulfate <=> Adenylyl sulfate. 3'-Phosphoadenylyl sulfate + H2O <=> Adenylyl sulfate + Orthophosphate (R00508, EC 3.1.3.7). Catalysed by 3'(2'), 5'-bisphosphate nucleotidase: LK03_04830.
- O-Succinyl-L-homoserine + Hydrogen sulfide <=> L-Homocysteine + Succinate (R01288, EC 2.5.1.-). Catalysed by O-succinylhomoserine sulfhydrylase: LK03_20715.
- Thiosulfate <=> Sulfite. Thiosulfate + Cyanide ion <=> Sulfite + Thiocyanate (R01931, EC 2.8.1.1). Catalysed by thiosulfate/3-mercaptopyruvate sulfurtransferase: LK03_03270, LK03_04500; thiosulfate sulfurtransferase: LK03_07450.
- D-Glucose 1-phosphate <=> UDP-glucose. UTP + D-Glucose 1-phosphate <=> Diphosphate + UDP-glucose (R00289, EC 2.7.7.9). Catalysed by UTP--glucose-1-phosphate uridylyltransferase: LK03_15650.
- UDP-glucose <=> UDP-glucuronate. UDP-glucose + H2O + 2 NAD+ <=> UDP-glucuronate + 2 NADH + 2 H+ (R00286, EC 1.1.1.22). Catalysed by UDPglucose 6-dehydrogenase: LK03_16805.
- O-Phospho-L-serine <=> L-Serine. O-Phospho-L-serine + H2O <=> L-Serine + Orthophosphate (R00582, EC 3.1.3.3). Catalysed by phosphoserine phosphatase: LK03_03280.
- (R)-Lactate <=> Pyruvate. (R)-Lactate + NAD+ <=> Pyruvate + NADH + H+ (R00704, EC 1.1.1.28). Catalysed by D-lactate dehydrogenase: LK03_11710.
- Ethanol <=> Acetaldehyde. Ethanol + NADP+ <=> Acetaldehyde + NADPH + H+ (R00746, EC 1.1.1.2). Catalysed by alcohol dehydrogenase (NADP+): LK03_16680.
- Ethanol <=> Acetaldehyde. Ethanol + NAD+ <=> Acetaldehyde + NADH + H+ (R00754, EC 1.1.1.1). Catalysed by S-(hydroxymethyl)glutathione dehydrogenase / alcohol dehydrogenase: LK03_11045, LK03_18190; alcohol dehydrogenase: LK03_18360.
- D-Fructose 1-phosphate <=> Glycerone phosphate. D-Fructose 1-phosphate <=> Glycerone phosphate + D-Glyceraldehyde (R02568, EC 4.1.2.13). Catalysed by fructose-bisphosphate aldolase, class II: LK03_03480.
- beta-D-Glucose <=> beta-D-Glucose 6-phosphate. ATP + beta-D-Glucose <=> ADP + beta-D-Glucose 6-phosphate (R01600, EC 2.7.1.2). Catalysed by glucokinase: LK03_10345.
- alpha-D-Glucose <=> alpha-D-Glucose 6-phosphate. ATP + alpha-D-Glucose <=> ADP + alpha-D-Glucose 6-phosphate (R01786, EC 2.7.1.2). Catalysed by glucokinase: LK03_10345.
- D-Glucose 1-phosphate <=> alpha-D-Glucose 6-phosphate (R00959, EC 5.4.2.2). Catalysed by phosphoglucomutase: LK03_18365; phosphomannomutase / phosphoglucomutase: LK03_05520, LK03_21295.
- Butanoyl-CoA <=> Crotonoyl-CoA. Butanoyl-CoA + NAD+ <=> Crotonoyl-CoA + NADH + H+ (R01171, EC 1.3.1.44). Catalysed by enoyl-[acyl-carrier protein] reductase / trans-2-enoyl-CoA reductase (NAD+): LK03_09685.
- Butanoyl-CoA <=> Crotonoyl-CoA. Butanoyl-CoA + FAD <=> FADH2 + Crotonoyl-CoA (R01175, EC 1.3.8.1). Catalysed by butyryl-CoA dehydrogenase: LK03_14340.
- Pyridoxamine <=> Pyridoxal. Pyridoxamine + H2O + Oxygen <=> Pyridoxal + Ammonia + Hydrogen peroxide (R01710, EC 1.4.3.5). Catalysed by pyridoxamine 5'-phosphate oxidase: LK03_00555.
- Pyridoxine <=> Pyridoxal. Pyridoxine + Oxygen <=> Pyridoxal + Hydrogen peroxide (R01711, EC 1.4.3.5). Catalysed by pyridoxamine 5'-phosphate oxidase: LK03_00555.
- L-Homoserine <=> O-Phospho-L-homoserine. ATP + L-Homoserine <=> ADP + O-Phospho-L-homoserine (R01771, EC 2.7.1.39). Catalysed by homoserine kinase type II: LK03_06575.
- O-Phospho-L-homoserine <=> L-Threonine. O-Phospho-L-homoserine + H2O <=> L-Threonine + Orthophosphate (R01466, EC 4.2.3.1). Catalysed by threonine synthase: LK03_01050.
- L-Threonine <=> Glycine. L-Threonine <=> Glycine + Acetaldehyde (R00751, EC 4.1.2.48). Catalysed by threonine aldolase: LK03_04105.
- L-Homoserine <=> L-Aspartate 4-semialdehyde. L-Homoserine + NAD+ <=> L-Aspartate 4-semialdehyde + NADH + H+ (R01773, EC 1.1.1.3). Catalysed by homoserine dehydrogenase: LK03_01055.
- L-Homoserine <=> L-Aspartate 4-semialdehyde. L-Homoserine + NADP+ <=> L-Aspartate 4-semialdehyde + NADPH + H+ (R01775, EC 1.1.1.3). Catalysed by homoserine dehydrogenase: LK03_01055.
- L-Homoserine <=> O-Succinyl-L-homoserine. Succinyl-CoA + L-Homoserine <=> CoA + O-Succinyl-L-homoserine (R01777, EC 2.3.1.46). Catalysed by homoserine O-acetyltransferase/O-succinyltransferase: metX (LK03_04395).
- 4-Hydroxyphenylacetate <=> 3,4-Dihydroxyphenylacetate. 4-Hydroxyphenylacetate + Oxygen + NADH + H+ <=> 3,4-Dihydroxyphenylacetate + NAD+ + H2O (R02698, EC 1.14.14.9). Catalysed by 4-hydroxyphenylacetate 3-monooxygenase: LK03_18060.
- N-Succinyl-LL-2,6-diaminoheptanedioate <=> LL-2,6-Diaminoheptanedioate. N-Succinyl-LL-2,6-diaminoheptanedioate + H2O <=> Succinate + LL-2,6-Diaminoheptanedioate (R02734, EC 3.5.1.18). Catalysed by succinyl-diaminopimelate desuccinylase: LK03_10875.
- LL-2,6-Diaminoheptanedioate <=> meso-2,6-Diaminoheptanedioate (R02735, EC 5.1.1.7). Catalysed by diaminopimelate epimerase: LK03_06820.
- meso-2,6-Diaminoheptanedioate <=> L-Lysine. meso-2,6-Diaminoheptanedioate <=> L-Lysine + CO2 (R00451, EC 4.1.1.20). Catalysed by diaminopimelate decarboxylase: LK03_06825.
- L-Fuculose 1-phosphate <=> (S)-Lactaldehyde + Glycerone phosphate. L-Fuculose 1-phosphate <=> Glycerone phosphate + (S)-Lactaldehyde (R02262, EC 4.1.2.17). Catalysed by L-fuculose-phosphate aldolase: LK03_17000.
- D-Fructose <=> D-Fructose 1-phosphate. Protein N(pi)-phospho-L-histidine + D-Fructose <=> Protein histidine + D-Fructose 1-phosphate (R03232, EC 2.7.1.202). Catalysed by fructose PTS system EIIBC or EIIC component: LK03_09600.
- 2-Carboxy-2,5-dihydro-5-oxofuran-2-acetate <=> 3-Carboxy-cis,cis-muconate (R03307, EC 5.5.1.2). Catalysed by 3-carboxy-cis,cis-muconate cycloisomerase: LK03_00405, LK03_17980.
- 2-Carboxy-2,5-dihydro-5-oxofuran-2-acetate <=> 2-Oxo-2,3-dihydrofuran-5-acetate. 2-Carboxy-2,5-dihydro-5-oxofuran-2-acetate <=> 2-Oxo-2,3-dihydrofuran-5-acetate + CO2 (R03470, EC 4.1.1.44). Catalysed by 4-carboxymuconolactone decarboxylase: LK03_14710, LK03_17975, LK03_20580.
- 3-Hydroxy-3-(4-methylpent-3-en-1-yl)glutaryl-CoA <=> 7-Methyl-3-oxo-6-octenoyl-CoA. 3-Hydroxy-3-(4-methylpent-3-en-1-yl)glutaryl-CoA <=> 7-Methyl-3-oxo-6-octenoyl-CoA + Acetate (R08090, EC 4.1.3.4). Catalysed by hydroxymethylglutaryl-CoA lyase: LK03_00095, LK03_18755.
- 7-Methyl-3-oxo-6-octenoyl-CoA <=> 5-Methylhex-4-enoyl-CoA + Acetyl-CoA. 7-Methyl-3-oxo-6-octenoyl-CoA + CoA <=> 5-Methylhex-4-enoyl-CoA + Acetyl-CoA (R08091, EC 2.3.1.16). Catalysed by acetyl-CoA acyltransferase: fadA.
- (2E)-5-Methylhexa-2,4-dienoyl-CoA <=> 3-Hydroxy-5-methylhex-4-enoyl-CoA. (2E)-5-Methylhexa-2,4-dienoyl-CoA + H2O <=> 3-Hydroxy-5-methylhex-4-enoyl-CoA (R08093, EC 4.2.1.17). Catalysed by enoyl-CoA hydratase: LK03_14345; 3-hydroxyacyl-CoA dehydrogenase / enoyl-CoA hydratase / 3-hydroxybutyryl-CoA epimerase / enoyl-CoA isomerase: fadB.
- 3-Hydroxy-5-methylhex-4-enoyl-CoA <=> 5-Methyl-3-oxo-4-hexenoyl-CoA. 3-Hydroxy-5-methylhex-4-enoyl-CoA + NAD+ <=> 5-Methyl-3-oxo-4-hexenoyl-CoA + NADH + H+ (R08094, EC 1.1.1.35). Catalysed by 3-hydroxyacyl-CoA dehydrogenase / enoyl-CoA hydratase / 3-hydroxybutyryl-CoA epimerase / enoyl-CoA isomerase: fadB.
- 5-Methyl-3-oxo-4-hexenoyl-CoA <=> 3-Methylcrotonyl-CoA. 5-Methyl-3-oxo-4-hexenoyl-CoA + CoA <=> 3-Methylcrotonyl-CoA + Acetyl-CoA (R08095, EC 2.3.1.16). Catalysed by acetyl-CoA acyltransferase: fadA.
- 4-Hydroxyphenylglyoxylate <=> 4-Hydroxybenzaldehyde. 4-Hydroxyphenylglyoxylate <=> 4-Hydroxybenzaldehyde + CO2 (R02672, EC 4.1.1.7). Catalysed by benzoylformate decarboxylase: LK03_06030.
- O-Phospho-L-serine <=> 3-Phosphonooxypyruvate. O-Phospho-L-serine + 2-Oxoglutarate <=> 3-Phosphonooxypyruvate + L-Glutamate (R04173, EC 2.6.1.52). Catalysed by phosphoserine aminotransferase: LK03_11885.
- 2,3,4,5-Tetrahydrodipicolinate <=> (2S,4S)-4-Hydroxy-2,3,4,5-tetrahydrodipicolinate. 2,3,4,5-Tetrahydrodipicolinate + NAD+ + H2O <=> (2S,4S)-4-Hydroxy-2,3,4,5-tetrahydrodipicolinate + NADH + H+ (R04198, EC 1.17.1.8). Catalysed by 4-hydroxy-tetrahydrodipicolinate reductase: LK03_02660.
- 2,3,4,5-Tetrahydrodipicolinate <=> (2S,4S)-4-Hydroxy-2,3,4,5-tetrahydrodipicolinate. 2,3,4,5-Tetrahydrodipicolinate + NADP+ + H2O <=> (2S,4S)-4-Hydroxy-2,3,4,5-tetrahydrodipicolinate + NADPH + H+ (R04199, EC 1.17.1.8). Catalysed by 4-hydroxy-tetrahydrodipicolinate reductase: LK03_02660.
- 3-Chloro-cis,cis-muconate <=> Protoanemonin. 3-Chloro-cis,cis-muconate <=> Protoanemonin + Hydrochloric acid + CO2 (R05390, EC 5.5.1.1). Catalysed by muconate cycloisomerase: LK03_15940.
- 2,3,4,5-Tetrahydrodipicolinate <=> N-Succinyl-2-L-amino-6-oxoheptanedioate. Succinyl-CoA + 2,3,4,5-Tetrahydrodipicolinate + H2O <=> CoA + N-Succinyl-2-L-amino-6-oxoheptanedioate (R04365, EC 2.3.1.117). Catalysed by 2,3,4,5-tetrahydropyridine-2,6-dicarboxylate N-succinyltransferase: LK03_10900.
- N-Succinyl-LL-2,6-diaminoheptanedioate <=> N-Succinyl-2-L-amino-6-oxoheptanedioate. N-Succinyl-LL-2,6-diaminoheptanedioate + 2-Oxoglutarate <=> N-Succinyl-2-L-amino-6-oxoheptanedioate + L-Glutamate (R04475, EC 2.6.1.17). Catalysed by N-succinyldiaminopimelate aminotransferase: LK03_10915.
- Ethanol <=> Acetaldehyde. Ethanol + 2 Ferricytochrome c <=> 2 Ferrocytochrome c + Acetaldehyde + 2 H+ (R05198, EC 1.1.2.8). Catalysed by alcohol dehydrogenase (cytochrome c): LK03_16915.
- 2-Chloroethanol <=> Chloroacetaldehyde. 2-Chloroethanol + 2 Ferricytochrome c <=> Chloroacetaldehyde + 2 Ferrocytochrome c + 2 H+ (R05285, EC 1.1.2.8). Catalysed by alcohol dehydrogenase (cytochrome c): LK03_16915.
- Chloroacetaldehyde <=> Chloroacetic acid. Chloroacetaldehyde + NAD+ + H2O <=> Chloroacetic acid + NADH + H+ (R05286, EC 1.2.1.3). Catalysed by aldehyde dehydrogenase (NAD+): LK03_06000.
- 4-Methylmuconolactone <=> 3-Methyl-cis,cis-hexadienedioate (R05300, EC 5.5.1.1). Catalysed by muconate cycloisomerase: LK03_15940.
- trans-3-Chloro-2-propene-1-ol <=> trans-3-Chloroallyl aldehyde. trans-3-Chloro-2-propene-1-ol + NAD+ <=> trans-3-Chloroallyl aldehyde + NADH + H+ (R05233, EC 1.1.1.1). Catalysed by S-(hydroxymethyl)glutathione dehydrogenase / alcohol dehydrogenase: LK03_11045, LK03_18190; alcohol dehydrogenase: LK03_18360.
- trans-3-Chloroallyl aldehyde <=> trans-3-Chloroacrylic acid. trans-3-Chloroallyl aldehyde + H2O <=> trans-3-Chloroacrylic acid + 2 H+ (R05237, EC 1.2.1.3). Catalysed by aldehyde dehydrogenase (NAD+): LK03_06000.
- cis-3-Chloro-2-propene-1-ol <=> cis-3-Chloroallyl aldehyde. cis-3-Chloro-2-propene-1-ol + NAD+ <=> cis-3-Chloroallyl aldehyde + NADH + H+ (R05234, EC 1.1.1.1). Catalysed by S-(hydroxymethyl)glutathione dehydrogenase / alcohol dehydrogenase: LK03_11045, LK03_18190; alcohol dehydrogenase: LK03_18360.
- cis-3-Chloroallyl aldehyde <=> cis-3-Chloroacrylic acid. cis-3-Chloroallyl aldehyde + H2O <=> cis-3-Chloroacrylic acid + 2 H+ (R05238, EC 1.2.1.3). Catalysed by aldehyde dehydrogenase (NAD+): LK03_06000.
- Phenylacetaldehyde <=> Phenylacetic acid. Phenylacetaldehyde + NAD+ + H2O <=> Phenylacetic acid + NADH + H+ (R02536, EC 1.2.1.39). Catalysed by phenylacetaldehyde dehydrogenase: LK03_16080, LK03_18105, LK03_20405, LK03_20525.
- Benzoylacetyl-CoA <=> Benzoyl-CoA. Benzoylacetyl-CoA + CoA <=> Benzoyl-CoA + Acetyl-CoA (R05506, EC 2.3.1.16). Catalysed by acetyl-CoA acyltransferase: fadA.
- 3-(3-Hydroxyphenyl)propanoic acid <=> 3-(2,3-Dihydroxyphenyl)propanoate. 3-(3-Hydroxyphenyl)propanoic acid + Oxygen + NADH + H+ <=> 3-(2,3-Dihydroxyphenyl)propanoate + H2O + NAD+ (R06786, EC 1.14.13.127). Catalysed by 3-(3-hydroxy-phenyl)propionate hydroxylase: LK03_20495.
- 4-Chlorocatechol <=> 3-Chloro-cis,cis-muconate. 4-Chlorocatechol + Oxygen <=> 3-Chloro-cis,cis-muconate (R04258, EC 1.13.11.1). Catalysed by catechol 1,2-dioxygenase: LK03_15950.
- Urea-1-carboxylate <=> CO2. Urea-1-carboxylate + H2O <=> 2 CO2 + 2 Ammonia (R00005, EC 3.5.1.54). Catalysed by allophanate hydrolase: LK03_14190.
- 1-Hydroxymethylnaphthalene <=> 1-Naphthaldehyde. 1-Hydroxymethylnaphthalene + NAD+ <=> 1-Naphthaldehyde + NADH + H+ (R06917, EC 1.1.1.1). Catalysed by S-(hydroxymethyl)glutathione dehydrogenase / alcohol dehydrogenase: LK03_11045, LK03_18190; alcohol dehydrogenase: LK03_18360.
- (2-Naphthyl)methanol <=> 2-Naphthaldehyde. (2-Naphthyl)methanol + NAD+ <=> 2-Naphthaldehyde + NADH + H+ (R06927, EC 1.1.1.1). Catalysed by S-(hydroxymethyl)glutathione dehydrogenase / alcohol dehydrogenase: LK03_11045, LK03_18190; alcohol dehydrogenase: LK03_18360.
- Phenylacetonitrile <=> 2-Phenylacetamide. Phenylacetonitrile + H2O <=> 2-Phenylacetamide (R07854, EC 4.2.1.84). Catalysed by nitrile hydratase subunit alpha: LK03_13760; nitrile hydratase subunit beta: LK03_13765.
- 2-Phenylacetamide <=> Phenylacetic acid. 2-Phenylacetamide + H2O <=> Phenylacetic acid + Ammonia (R02540, EC 3.5.1.4). Catalysed by amidase: LK03_13755, LK03_16060, LK03_17365.
- alpha-Oxo-benzeneacetic acid <=> Benzaldehyde. alpha-Oxo-benzeneacetic acid <=> Benzaldehyde + CO2 (R01764, EC 4.1.1.7). Catalysed by benzoylformate decarboxylase: LK03_06030.
- Bromoxynil <=> 3,5-Dibromo-4-hydroxybenzamide. Bromoxynil + H2O <=> 3,5-Dibromo-4-hydroxybenzamide (R07780, EC 4.2.1.84). Catalysed by nitrile hydratase subunit alpha: LK03_13760; nitrile hydratase subunit beta: LK03_13765.
- Benzonitrile <=> Benzamide. Benzonitrile + H2O <=> Benzamide (R05596, EC 4.2.1.84). Catalysed by nitrile hydratase subunit alpha: LK03_13760; nitrile hydratase subunit beta: LK03_13765.
- Benzamide <=> Benzoate. Benzamide + H2O <=> Benzoate + Ammonia (R05590, EC 3.5.1.4). Catalysed by amidase: LK03_13755, LK03_16060, LK03_17365.
- 3-Fluorocatechol <=> 2-Fluoro-cis,cis-muconate. 3-Fluorocatechol + Oxygen <=> 2-Fluoro-cis,cis-muconate (R08114, EC 1.13.11.1). Catalysed by catechol 1,2-dioxygenase: LK03_15950.
- 4-Fluorocatechol <=> 3-Fluoro-cis,cis-muconate. 4-Fluorocatechol + Oxygen <=> 3-Fluoro-cis,cis-muconate (R08115, EC 1.13.11.1). Catalysed by catechol 1,2-dioxygenase: LK03_15950.
- 3-Fluoro-cis,cis-muconate <=> 4-Fluoromuconolactone (R08116, EC 5.5.1.1). Catalysed by muconate cycloisomerase: LK03_15940.
- Tetrachlorocatechol <=> Tetrachloro-cis,cis-muconate. Tetrachlorocatechol + Oxygen <=> Tetrachloro-cis,cis-muconate (R09134, EC 1.13.11.1). Catalysed by catechol 1,2-dioxygenase: LK03_15950.
- (R)-Lactate <=> Methylglyoxal. (R)-Lactate <=> Methylglyoxal + H2O (R09796, EC 4.2.1.130). Catalysed by D-lactate dehydratase / protein deglycase: LK03_13980.
- Methanesulfonic acid <=> Sulfite. Methanesulfonic acid + Reduced FMN + Oxygen <=> FMN + Sulfite + H2O + Formaldehyde (R10206, EC 1.14.14.34, 1.14.14.5). Catalysed by FMN reductase: LK03_05090; alkanesulfonate monooxygenase: LK03_05080, LK03_18175, LK03_18590.
- 3,24-Dioxocholest-4-en-26-oyl-CoA <=> 3-Oxochol-4-en-24-oyl-CoA. 3,24-Dioxocholest-4-en-26-oyl-CoA + CoA <=> 3-Oxochol-4-en-24-oyl-CoA + Propanoyl-CoA (R13467, EC 2.3.1.16). Catalysed by acetyl-CoA acyltransferase: fadA.
- 3,22-Dioxochol-4-en-24-oyl-CoA <=> 3-Oxopregnene-20-carboxyl-CoA. 3,22-Dioxochol-4-en-24-oyl-CoA + CoA <=> 3-Oxopregnene-20-carboxyl-CoA + Acetyl-CoA (R13471, EC 2.3.1.16). Catalysed by acetyl-CoA acyltransferase: fadA.
- 3-[(3aS,4S,5R,7aS)-5-Hydroxy-7a-methyl-1-oxooctahydro-1H-inden-4-yl]-3-oxopropanoyl-CoA <=> (3aS,4S,5R,7aS)-5-Hydroxy-7a-methyl-1-oxooctahydro-1H-indene-4-carboxyl-CoA + Acetyl-CoA. 3-[(3aS,4S,5R,7aS)-5-Hydroxy-7a-methyl-1-oxooctahydro-1H-inden-4-yl]-3-oxopropanoyl-CoA + CoA <=> (3aS,4S,5R,7aS)-5-Hydroxy-7a-methyl-1-oxooctahydro-1H-indene-4-carboxyl-CoA + Acetyl-CoA (R13479, EC 2.3.1.16). Catalysed by acetyl-CoA acyltransferase: fadA.
- 9-Carboxy-6-methyl-3,7-dioxononanoyl-CoA <=> 7-Carboxy-4-methyl-5-oxoheptanoyl-CoA. 9-Carboxy-6-methyl-3,7-dioxononanoyl-CoA + CoA <=> 7-Carboxy-4-methyl-5-oxoheptanoyl-CoA + Acetyl-CoA (R13483, EC 2.3.1.16). Catalysed by acetyl-CoA acyltransferase: fadA.
- Guanidine <=> Carboxyguanidine. ATP + Guanidine + HCO3- <=> ADP + Orthophosphate + Carboxyguanidine (R13626, EC 6.3.4.26). Catalysed by urea/guanidine carboxylase: LK03_14195.

## Other genes on the map
- LK03_01915: 2Fe-2S ferredoxin [K04755]

## Modules complete in this genome
- Pentose phosphate pathway (Pentose phosphate cycle) (M00004)
- Pentose phosphate pathway, oxidative phase, glucose-6P => ribulose-5P (M00006)
- Pentose phosphate pathway, non-oxidative phase, fructose-6P => ribose-5P (M00007)
- Entner-Doudoroff pathway, glucose-6P => glyceraldehyde-3P + pyruvate (M00008)
- Assimilatory sulfate reduction, sulfate => H2S (M00176)
- Homoprotocatechuate degradation, homoprotocatechuate => 2-oxohept-3-enedioate (M00533)
- Catechol ortho-cleavage, catechol => 3-oxoadipate (M00568)
- Lysine degradation, bacteria, L-lysine => glutarate => succinate/acetyl-CoA (M00957)
- Methylcitrate cycle (M00982)

## Related pathways
- Glycolysis / Gluconeogenesis; Citrate cycle (TCA cycle); Pentose phosphate pathway; Fructose and mannose metabolism; Ascorbate and aldarate metabolism; Purine metabolism; Glycine, serine and threonine metabolism; Lysine biosynthesis; Lysine degradation; Tyrosine metabolism; Phenylalanine metabolism; Chlorocyclohexane and chlorobenzene degradation; Benzoate degradation; Fluorobenzoate degradation; Inositol phosphate metabolism; Pyruvate metabolism; Toluene degradation; Chloroalkane and chloroalkene degradation; Naphthalene degradation; Aminobenzoate degradation; Glyoxylate and dicarboxylate metabolism; Styrene degradation; Methane metabolism; Carbon fixation by Calvin cycle; Other carbon fixation pathways; Vitamin B6 metabolism; Nicotinate and nicotinamide metabolism; Atrazine degradation; Pinene, camphor and geraniol degradation; Nitrogen metabolism; Sulfur metabolism; Caprolactam degradation
